Riboflavin metabolism in an organism or community that the file does not name
Subsystem of Model Exported from COBRA Toolbox (davinsaviro/21soilGEMs), a genome-scale metabolic model of an organism or community that the file does not name. It holds 13 reactions and 6 genes.

reaction | equation | compartment | EC | gene rule | PMID
R05705: FMNH2:NAD+ oxidoreductase | NAD+ + Reduced FMN ⇌ NADH + FMN + H+ | cytoplasm | - | Cau_ji_chr_3110 or Cau_ji_chr_2760 | -
R00161: ATP:FMN adenylyltransferase | ATP + FMN ⇌ Diphosphate + FAD | cytoplasm | - | Cau_ji_chr_0773 | -
R00548: riboflavin-5-phosphate phosphohydrolase | H2O + FMN ⇌ Orthophosphate + Riboflavin | cytoplasm | - | Cau_ji_chr_4259 or Cau_ji_chr_4341 or Cau_ji_chr_4340 | -
R00549: ATP:riboflavin 5'-phosphotransferase | ATP + Riboflavin ⇌ ADP + FMN | cytoplasm | - | Cau_ji_chr_0773 | -
R09750: reduced-riboflavin:NAD+ oxidoreductase | NAD+ + Reduced riboflavin ⇌ NADH + H+ + Riboflavin | cytoplasm | - | Cau_ji_chr_3110 or Cau_ji_chr_2760 | -
R00066: 6,7-Dimethyl-8-(1-D-ribityl)lumazine:6,7-dimethyl-8-(1-D-ribityl) | 2 6-7-Dimethyl-8--1-D-ribityllumazine ⇌ Riboflavin + 4--1-D-Ribitylamino-5-aminouracil | cytoplasm | - | - | -
R04457: 6,7-Dimethyl-8-(1-D-ribityl)lumazine:6,7-dimethyl-8-(1-D-ribityl) | 4--1-D-Ribitylamino-5-aminouracil + 3-4-dihydroxy-2-butanone4-phosphate ⇌ 2 H2O + Orthophosphate + 6-7-Dimethyl-8--1-D-ribityllumazine | cytoplasm | - | - | -
R07280: pyrimidine phosphatase | H2O + 5-Amino-6--5-phosphoribitylaminouracil ⇌ Orthophosphate + 4--1-D-Ribitylamino-5-aminouracil | cytoplasm | - | - | -
R09748: FADH2:NAD+ oxidoreductase | NAD+ + FADH2 ⇌ NADH + FAD + H+ | cytoplasm | - | Cau_ji_chr_3110 or Cau_ji_chr_2760 | -
R00425: GTP 7,8-8,9-dihydrolase (pyrophosphate-forming) | 3 H2O + GTP ⇌ Diphosphate + Formate + 2,5-Diamino-6-(5'-phosphoribosylamino)-4-pyrimidineone | cytoplasm | - | - | -
R07281: 3,4-Dihydroxy-2-butanone 4-phosphate synthase | D-Ribulose 5-phosphate ⇌ Formate + 3-4-dihydroxy-2-butanone4-phosphate | cytoplasm | - | - | -
R09375: 2,5-diamino-6-ribosylamino-4(3H)-pyrimidinone 5'-phosphate reductase | NADH + H+ + 2,5-Diamino-6-(5'-phosphoribosylamino)-4-pyrimidineone ⇌ NAD+ + 2,5-diamino-6-ribitylamino-4(3H)-pyrimidinone 5'-phosphate | cytoplasm | - | - | -
R09377: 2,5-diamino-6-ribitylamino-4(3H)-pyrimidinone 5'-phosphate deaminase | H2O + 2,5-diamino-6-ribitylamino-4(3H)-pyrimidinone 5'-phosphate ⇌ Ammonia + 5-Amino-6--5-phosphoribitylaminouracil | cytoplasm | - | - | -

Genes: Cau_ji_chr_0773, Cau_ji_chr_4259, Cau_ji_chr_4341, Cau_ji_chr_4340, Cau_ji_chr_3110, Cau_ji_chr_2760